# Cardiolipin Biosynthesis CL(i-14:0/a-13:0/a-15:0/i-16:0) (SMP0060876, PW061826)

Organism: Homo sapiens
Category: Disease

## Summary
Cardiolipin (CL) is an important component of the inner mitochondrial membrane where it constitutes about 20% of the total lipid composition. It is essential for the optimal function of numerous enzymes that are involved in mitochondrial energy metabolism. (Wikipedia) Cardiolipin biosynthesis occurs mainly in the mitochondria, but there also exists an alternative synthesis route for CDP-diacylglycerol that takes place in the endoplasmic reticulum. This second route may supplement this pathway. All membrane-localized enzymes are coloured dark green in the image. First, dihydroxyacetone phosphate (or glycerone phosphate) from glycolysis is used by the cytosolic enzyme glycerol-3-phosphate dehydrogenase [NAD(+)] to synthesize sn-glycerol 3-phosphate. Second, the mitochondrial outer membrane enzyme glycerol-3-phosphate acyltransferase esterifies an acyl-group to the sn-1 position of sn-glycerol 3-phosphate to form 1-acyl-sn-glycerol 3-phosphate (lysophosphatidic acid or LPA). Third, the enzyme 1-acyl-sn-glycerol-3-phosphate acyltransferase converts LPA into phosphatidic acid (PA or 1,2-diacyl-sn-glycerol 3-phosphate) by esterifying an acyl-group to the sn-2 position of the glycerol backbone. PA is then transferred to the inner mitochondrial membrane to continue cardiolipin synthesis. Fourth, magnesium-dependent phosphatidate cytidylyltransferase catalyzes the conversion of PA into CDP-diacylglycerol. Fifth, CDP-diacylglycerol--glycerol-3-phosphate 3-phosphatidyltransferase synthesizes phosphatidylglycerophosphate (PGP). Sixth, phosphatidylglycerophosphatase and protein-tyrosine phosphatase dephosphorylates PGP to form phosphatidylglycerol (PG). Last, cardiolipin synthase catalyzes the synthesis of cardiolipin by transferring a phosphatidyl group from a second CDP-diacylglycerol to PG. It requires a divalent metal cation cofactor. Newly synthesized cardiolipins undergo remodeling, a process carried out by the enzyme tafazzin. A mutated tafazzin gene disrupts this post-synthetic remodeling and causes Barth syndrome (BTHS), an X-linked human disease (PMID: 16973164). BTHS patients seem to lack acyl specificity and consequently, many potential cardiolipin species can exist (PMID: 16226238).

## Reactions and transport
1. NADH + Dihydroxyacetone phosphate + Hydrogen Ion => NAD + Glycerol 3-phosphate; catalyst: Glycerol-3-phosphate dehydrogenase [NAD(+)], cytoplasmic (GPD1)
2. Isotetradecanoyl-CoA + Glycerol 3-phosphate => Coenzyme A + LPA(i-14:0/0:0); catalyst: Glycerol-3-phosphate acyltransferase 1, mitochondrial (GPAM)
3. LPA(i-14:0/0:0) + Anteisotridecanoyl-CoA => Coenzyme A + PA(i-14:0/a-13:0); catalyst: 1-acyl-sn-glycerol-3-phosphate acyltransferase epsilon (AGPAT5)
4. Cytidine triphosphate + PA(i-14:0/a-13:0) => CDP-DG(i-14:0/a-13:0) + Pyrophosphate; catalyst: Phosphatidate cytidylyltransferase 2 (CDS2); EC 2.7.7.41
5. CDP-DG(i-14:0/a-13:0) + Glycerol 3-phosphate => Cytidine monophosphate + PGP(i-14:0/a-13:0); catalyst: CDP-diacylglycerol--glycerol-3-phosphate 3-phosphatidyltransferase, mitochondrial (PGS1); EC 2.7.8.5
6. Water + PGP(i-14:0/a-13:0) => PG(i-14:0/a-13:0) + Phosphate; catalyst: Phosphatidylglycerophosphatase and protein-tyrosine phosphatase 1 (PTPMT1)
7. CDP-DG(a-15:0/i-16:0) + PG(i-14:0/a-13:0) => Cytidine monophosphate + CL(i-14:0/a-13:0/a-15:0/i-16:0); catalyst: Cardiolipin synthase (CRLS1)

## Linked pathways
Glycolysis via Dihydroxyacetone phosphate

## Proteins
Phosphatidate cytidylyltransferase 2 (CDS2, O95674); Cardiolipin synthase (CRLS1, Q9UJA2); CDP-diacylglycerol--glycerol-3-phosphate 3-phosphatidyltransferase, mitochondrial (PGS1, Q32NB8); Glycerol-3-phosphate acyltransferase 1, mitochondrial (GPAM, Q9HCL2); Glycerol-3-phosphate dehydrogenase [NAD(+)], cytoplasmic (GPD1, P21695); Phosphatidylglycerophosphatase and protein-tyrosine phosphatase 1 (PTPMT1, Q8WUK0); 1-acyl-sn-glycerol-3-phosphate acyltransferase epsilon (AGPAT5, Q9NUQ2)

## Metabolites
Anteisotridecanoyl-CoA; CDP-DG(a-15:0/i-16:0); CDP-DG(i-14:0/a-13:0); CL(i-14:0/a-13:0/a-15:0/i-16:0); Coenzyme A; Cytidine monophosphate; Cytidine triphosphate; Dihydroxyacetone phosphate; Glycerol 3-phosphate; Hydrogen Ion; Isotetradecanoyl-CoA; LPA(i-14:0/0:0); NAD; NADH; PA(i-14:0/a-13:0); PG(i-14:0/a-13:0); PGP(i-14:0/a-13:0); Phosphate; Pyrophosphate; Water

## References
PMID 16678169, PMID 21173190, PMID 22409430, PMID 18238778, PMID 16460752, PMID 24549054, PMID 7772607, PMID 14702039, PMID 17974005